Organism: Bos taurus
Category: Metabolic
Propagated by homology from PW038963

## Summary
A triglyceride (TG, triacylglycerol, TAG, or triacylglyceride) is an ester derived from glycerol and three fatty acids. Triglycerides are the main constituents of body fat in humans and other animals, as well as vegetable fat. They are also present in the blood to enable the bidirectional transference of adipose fat and blood glucose from the liver, and are a major component of human skin oils (Wikipedia). De novo biosynthesis of triglycerides is also known as the phosphatidic acid pathway, and it is mainly associated with the liver and adipose tissue. All membrane-localized enzymes are coloured dark green in the image. First, dihydroxyacetone phosphate (or glycerone phosphate) from glycolysis is used by the cytosolic enzyme glycerol-3-phosphate dehydrogenase [NAD(+)] to synthesize sn-glycerol 3-phosphate. Second, the mitochondrial outer membrane enzyme glycerol-3-phosphate acyltransferase esterifies an acyl-group to the sn-1 position of sn-glycerol 3-phosphate to form 1-acyl-sn-glycerol 3-phosphate (lysophosphatidic acid or LPA). The next three steps are localized to the endoplasmic reticulum membrane. The enzyme 1-acyl-sn-glycerol-3-phosphate acyltransferase converts LPA into phosphatidic acid (1,2-diacyl-sn-glycerol 3-phosphate) by esterifying an acyl-group to the sn-2 position of the glycerol backbone. Next, magnesium-dependent phosphatidate phosphatase catalyzes the conversion of phosphatidic acid into diacylglycerol. Last, the enzyme diacylglycerol O-acyltransferase synthesizes triacylglycerol from diacylglycerol and a fatty acyl-CoA.

## Reactions
1. NADH + Dihydroxyacetone phosphate + Hydrogen Ion => NAD + Glycerol 3-phosphate; catalysed by Glycerol-3-phosphate dehydrogenase [NAD(+)], cytoplasmic (GPD1)
2. Anteisoheneicosanoyl-CoA + Glycerol 3-phosphate => Coenzyme A + LPA(a-21:0/0:0); catalysed by Dihydroxyacetone phosphate acyltransferase (GNPAT)
3. Transport: LPA(a-21:0/0:0) [Mitochondrial Outer Membrane] => LPA(a-21:0/0:0) [Endoplasmic Reticulum Membrane]
4. Heptadecanoyl-CoA + LPA(a-21:0/0:0) => Coenzyme A + PA(a-21:0/17:0); catalysed by 1-acyl-sn-glycerol-3-phosphate acyltransferase alpha (AGPAT1)
5. Water + PA(a-21:0/17:0) => DG(a-21:0/17:0/0:0) + Phosphate; catalysed by Lipin 1 (LPIN1)
6. Isopentadecanoyl-CoA + DG(a-21:0/17:0/0:0) => Coenzyme A + TG(a-21:0/17:0/i-15:0); catalysed by Diacylglycerol O-acyltransferase 1 (DGAT1)

## Linked pathways
Glycolysis via Dihydroxyacetone phosphate

## Proteins
Glycerol-3-phosphate dehydrogenase [NAD(+)], cytoplasmic (GPD1, Q5EA88); Dihydroxyacetone phosphate acyltransferase (GNPAT, A4IF87); Lipin 1 (LPIN1, E1BPE8); Diacylglycerol O-acyltransferase 1 (DGAT1, Q8MK44); 1-acyl-sn-glycerol-3-phosphate acyltransferase alpha (AGPAT1, Q95JH2)

## Metabolites
Anteisoheneicosanoyl-CoA; Coenzyme A; DG(a-21:0/17:0/0:0); Dihydroxyacetone phosphate; Glycerol 3-phosphate; Heptadecanoyl-CoA; Hydrogen Ion; Isopentadecanoyl-CoA; LPA(a-21:0/0:0); NAD; NADH; PA(a-21:0/17:0); Phosphate; TG(a-21:0/17:0/i-15:0); Water

## References
PMID 8944226

Pathway: De Novo Triacylglycerol Biosynthesis TG(a-21:0/17:0/i-15:0) (SMP0110481, PW111524)